Generic genome-scale metabolic model of Homo sapiens (QuantitativeBiology/ai-hackathon-humangem): Transport reactions (part 13 of 23)
Organism: Homo sapiens
4018 reactions and 538 genes.

reaction | equation | compartment | EC | gene rule | PMID
MAR00007: triacylglycerol acylhydrolase | H2O + TAG-VLDL pool => 1,2-diacylglycerol-VLDL pool + fatty acid-VLDL pool | extracellular | 3.1.1.34 | LPL | -
MAR00008: 1,2-diacyl-sn-glycerol acylhydrolase | 1,2-diacylglycerol-VLDL pool + H2O => 1-acylglycerol-VLDL pool + fatty acid-VLDL pool | extracellular | 3.1.1.34 | LPL | -
MAR00009: transport of 1-acylglycerol-VLDL pool (cytosol to extracellular) | 1-acylglycerol-VLDL pool [extracellular] => 1-acylglycerol-VLDL pool [cytosol] | several | - | - | -
MAR01728: Triacylglycerol Transport | TAG-VLDL pool [extracellular] <=> TAG-VLDL pool [cytosol] | several | 3.1.6.2 | - | -
MAR10041: TAG-VLDL pool transport (Cytosol to Endoplasmic reticulum) | TAG-VLDL pool [cytosol] <=> TAG-VLDL pool [endoplasmic reticulum] | several | - | - | -
MAR05241: transport of VLDL remnant (extracellular to lysosome) | VLDL remnant [extracellular] => VLDL remnant [lysosome] | several | - | LDLR | -
MAR05246: transport of chylomicron remnant (extracellular to lysosome) | chylomicron remnant [extracellular] => chylomicron remnant [lysosome] | several | - | LDLR | -
MAR05248: transport of TAG-LD pool (lysosome to endoplasmic reticulum) | TAG-LD pool [lysosome] => TAG-LD pool [endoplasmic reticulum] | several | - | - | 10856719
MAR05250: transport of PI pool (lysosome to endoplasmic reticulum) | PI pool [lysosome] => PI pool [endoplasmic reticulum] | several | - | - | -
MAR05251: transport of PC-LD pool (lysosome to endoplasmic reticulum) | PC-LD pool [lysosome] => PC-LD pool [endoplasmic reticulum] | several | - | - | -
MAR05252: transport of PE-LD pool (lysosome to endoplasmic reticulum) | PE-LD pool [lysosome] => PE-LD pool [endoplasmic reticulum] | several | - | - | -
MAR07178: Transport of Lysophosphatidylethanolamine | 2 PE-LD pool [cytosol] <=> 2 PE-LD pool [endoplasmic reticulum] | several | - | FABP1 | 9555061, 18511927, 9054409, 9082452, 19019918
MAR05253: transport of PS-LD pool (lysosome to endoplasmic reticulum) | PS-LD pool [lysosome] => PS-LD pool [endoplasmic reticulum] | several | - | - | -
MAR00466: transport of PS-LD pool (cytosol to endoplasmic reticulum) | PS-LD pool [cytosol] <=> PS-LD pool [endoplasmic reticulum] | several | - | - | -
MAR05255: transport of 2-lysolecithin pool (lysosome to endoplasmic reticulum) | 2-lysolecithin pool [lysosome] => 2-lysolecithin pool [endoplasmic reticulum] | several | - | - | -
MAR05296: transport of methanol (cytosol to extracellular) | methanol [cytosol] <=> methanol [extracellular] | several | - | - | -
MAR05303: transport of ATP (cytosol to extracellular) | ATP [cytosol] <=> ATP [extracellular] | several | - | - | 10913128, 11147574, 11557556, 12269403, 14613890, 15210701, 15958381, 17124168, 179827, 18697206, 3031070, 3244197, 9305892
MAR05304: transport of dTMP (cytosol to mitochondria) | dTMP [cytosol] <=> dTMP [mitochondria] | several | - | - | 17124168
MAR05342: transport of H+ and Pi (cytosol to endoplasmic reticulum) | H+ [cytosol] + Pi [cytosol] <=> H+ [endoplasmic reticulum] + Pi [endoplasmic reticulum] | several | - | SLC17A7 or SLC17A3 | 8691743
MAR05344: transport of H+ and Pi (cytosol to peroxisome) | H+ [cytosol] + Pi [cytosol] <=> H+ [peroxisome] + Pi [peroxisome] | several | - | - | 8691743
MAR05346: transport of PPi (cytosol to peroxisome) | PPi [cytosol] <=> PPi [peroxisome] | several | - | PXMP2 | 3031070, 6253473, 19352492
MAR05347: transport of PPi (cytosol to endoplasmic reticulum) | PPi [cytosol] <=> PPi [endoplasmic reticulum] | several | - | - | 3031070, 6253473
MAR05354: transport of CDP-choline (cytosol to endoplasmic reticulum) | CDP-choline [cytosol] <=> CDP-choline [endoplasmic reticulum] | several | - | - | -
MAR05361: transport of propanoyl-CoA (cytosol to mitochondria) | propanoyl-CoA [cytosol] <=> propanoyl-CoA [mitochondria] | several | - | - | -
MAR05422: transport of PPi (cytosol to nucleus) | PPi [cytosol] <=> PPi [nucleus] | several | - | - | -
MAR05423: transport of CTP (cytosol to nucleus) | CTP [cytosol] <=> CTP [nucleus] | several | - | - | -
MAR05429: transport of K+ and Na+ (cytosol to extracellular) | ATP [cytosol] + H2O [cytosol] + 2 K+ [extracellular] + 3 Na+ [cytosol] => ADP [cytosol] + H+ [cytosol] + 2 K+ [cytosol] + 3 Na+ [extracellular] + Pi [cytosol] | several | - | (ATP1B4 and FXYD2 and ATP1A1) or (ATP1A2 and ATP1B2 and FXYD2) or (ATP1A2 and ATP1B3 and FXYD2) or (ATP1B4 and ATP1A3 and FXYD2) or (ATP1A3 and FXYD2 and ATP1B1) or (ATP1A3 and ATP1B2 and FXYD2) or (ATP1B3 and ATP1A3 and FXYD2) or (ATP1B4 and ATP1A4 and FXYD2) or (ATP1A4 and FXYD2 and ATP1B1) or (ATP1B2 and ATP1A4 and FXYD2) or (ATP1B3 and ATP1A4 and FXYD2) or (FXYD2 and ATP1B1 and ATP1A1) or (ATP1B2 and FXYD2 and ATP1A1) or (ATP1B3 and FXYD2 and ATP1A1) or (ATP1A2 and ATP1B4 and FXYD2) or (ATP1A2 and FXYD2 and ATP1B1) | 2835623, 6258180
MAR05430: transport of H+ and Na+ (cytosol to extracellular) | H+ [cytosol] + Na+ [extracellular] => H+ [extracellular] + Na+ [cytosol] | several | - | SLC9A3 or SLC9A1 or SLC9A2 or SLC9A5 or SLC9A4 or SLC9A9 | -
MAR05433: transport of K+ (cytosol to extracellular) | K+ [cytosol] => K+ [extracellular] | several | - | (ABCC8 and KCNJ8) or (ABCC9 and KCNJ8) or (ABCC8 and KCNJ11) or (ABCC9 and KCNJ11) | -
MAR05435: transport of taurolithocholate (cytosol to extracellular) | 2 Na+ [extracellular] + taurolithocholate [extracellular] => 2 Na+ [cytosol] + taurolithocholate [cytosol] | several | - | SLC10A1 or SLC10A2 | 11076396, 11819755, 17404808, 6384004
MAR11365: Transprot of Taurolithocholate, Peroxisomal | taurolithocholate [cytosol] <=> taurolithocholate [peroxisome] | several | - | - | -
MAR05436: transport of glycolithocholate (cytosol to extracellular) | glycolithocholate [extracellular] + 2 Na+ [extracellular] => glycolithocholate [cytosol] + 2 Na+ [cytosol] | several | - | SLC10A1 or SLC10A2 | 11076396, 11819755, 17404808, 6384004
MAR05437: transport of tauroursodeoxycholate (cytosol to extracellular) | 2 Na+ [extracellular] + tauroursodeoxycholate [extracellular] => 2 Na+ [cytosol] + tauroursodeoxycholate [cytosol] | several | - | SLC10A1 or SLC10A2 | 11076396, 11819755, 17404808, 6384004
MAR05438: transport of glycoursodeoxycholate (cytosol to extracellular) | glycoursodeoxycholate [extracellular] + 2 Na+ [extracellular] => glycoursodeoxycholate [cytosol] + 2 Na+ [cytosol] | several | - | SLC10A1 or SLC10A2 | 11076396, 11819755, 17404808, 6384004
MAR05440: transport of bilirubin (cytosol to extracellular) | bilirubin [extracellular] => bilirubin [cytosol] | several | - | - | 12883891, 12856180, 11023036, 1554704, 18021224, 4553030, 793184, 8725559, 8781017, 12739169
MAR05442: transport of GSH (cytosol to extracellular) | ATP [cytosol] + GSH [cytosol] + H2O [cytosol] => ADP [cytosol] + GSH [extracellular] + H+ [cytosol] + Pi [cytosol] | several | - | ABCC5 | -
MAR05443: transport of glutathionyl-leukotriene C4 (cytosol to extracellular) | ATP [cytosol] + glutathionyl-leukotriene C4 [cytosol] + H2O [cytosol] => ADP [cytosol] + glutathionyl-leukotriene C4 [extracellular] + H+ [cytosol] + Pi [cytosol] | several | - | ABCC5 | -
MAR05444: transport of S-glutathionyl-2-4-dinitrobenzene (cytosol to extracellular) | ATP [cytosol] + H2O [cytosol] + S-glutathionyl-2-4-dinitrobenzene [cytosol] => ADP [cytosol] + H+ [cytosol] + Pi [cytosol] + S-glutathionyl-2-4-dinitrobenzene [extracellular] | several | - | ABCC5 | -
MAR05445: transport of S-glutathionyl-ethacrynic acid (cytosol to extracellular) | ATP [cytosol] + H2O [cytosol] + S-glutathionyl-ethacrynic acid [cytosol] => ADP [cytosol] + H+ [cytosol] + Pi [cytosol] + S-glutathionyl-ethacrynic acid [extracellular] | several | - | ABCC5 | -
MAR05453: transport of Na+ (cytosol to peroxisome) | Na+ [cytosol] <=> Na+ [peroxisome] | several | - | - | -
MAR05993: transport of citrate (cytosol to extracellular) | citrate [extracellular] + H+ [extracellular] => citrate [cytosol] + H+ [cytosol] | several | - | - | -
MAR05994: transport of citrate (cytosol to extracellular) | citrate [extracellular] + Na+ [extracellular] => citrate [cytosol] + Na+ [cytosol] | several | - | SLC13A2 or SLC13A5 | -
MAR05995: transport of citrate (cytosol to extracellular) | citrate [extracellular] + 2 Na+ [extracellular] => citrate [cytosol] + 2 Na+ [cytosol] | several | - | SLC13A2 | -
MAR05996: transport of citrate (cytosol to extracellular) | citrate [extracellular] + 3 Na+ [extracellular] => citrate [cytosol] + 3 Na+ [cytosol] | several | - | SLC13A3 | 12739168, 12915942
MAR05997: transport of citrate (cytosol to extracellular) | citrate [extracellular] + 4 Na+ [extracellular] => citrate [cytosol] + 4 Na+ [cytosol] | several | - | SLC13A5 | 12915942
MAR06057: transport of Na+ and Pi (cytosol to extracellular) | Na+ [extracellular] + Pi [extracellular] => Na+ [cytosol] + Pi [cytosol] | several | - | SLC17A1 | 12811560
MAR06247: transport of prostaglandin F2alpha (cytosol to extracellular) | prostaglandin F2alpha [extracellular] => prostaglandin F2alpha [cytosol] | several | - | SLC22A2 or SLCO2A1 or SLC22A1 | 12883891, 12856180, 11023036, 1554704, 18021224, 4553030, 793184, 8725559, 8781017, 12739169
MAR06266: transport of prostaglandin D2 (cytosol to extracellular) | prostaglandin D2 [extracellular] => prostaglandin D2 [cytosol] | several | - | SLCO2A1 | 12883891, 12856180, 11023036, 1554704, 18021224, 4553030, 793184, 8725559, 8781017, 12739169
MAR06328: ATP:ADP phosphatransferase | ADP [cytosol] + ATP [mitochondria] <=> ADP [mitochondria] + ATP [cytosol] | several | - | SLC25A5 or SLC25A4 or SLC25A6 | 1459, 18406340, 8132483, 14598172
MAR06386: transport of glucose-6-phosphate (cytosol to endoplasmic reticulum) | glucose-6-phosphate [cytosol] + Pi [endoplasmic reticulum] => glucose-6-phosphate [endoplasmic reticulum] + Pi [cytosol] | several | - | SLC37A4 | 12811562
MAR06387: transport of Na+ and Pi (cytosol to endoplasmic reticulum) | Na+ [cytosol] + Pi [cytosol] <=> Na+ [endoplasmic reticulum] + Pi [endoplasmic reticulum] | several | - | - | 17466261
MAR06388: transport of Pi and PPi (cytosol to endoplasmic reticulum) | Pi [endoplasmic reticulum] + PPi [cytosol] <=> Pi [cytosol] + PPi [endoplasmic reticulum] | several | - | - | 8691743
MAR06424: transport of alpha-tocotrienol (cytosol to extracellular) | alpha-tocotrienol [cytosol] <=> alpha-tocotrienol [extracellular] | several | - | - | -
MAR06425: transport of alpha-tocotrienol (cytosol to endoplasmic reticulum) | alpha-tocotrienol [cytosol] <=> alpha-tocotrienol [endoplasmic reticulum] | several | - | - | -
MAR06430: transport of 13-carboxy-alpha-tocotrienol (cytosol to endoplasmic reticulum) | 13-carboxy-alpha-tocotrienol [endoplasmic reticulum] => 13-carboxy-alpha-tocotrienol [cytosol] | several | - | - | -
MAR06431: transport of 13-carboxy-alpha-tocotrienol (cytosol to mitochondria) | 13-carboxy-alpha-tocotrienol [cytosol] => 13-carboxy-alpha-tocotrienol [mitochondria] | several | - | - | -
MAR06438: transport of 3-carboxy-alpha-chromanol (cytosol to mitochondria) | 3-carboxy-alpha-chromanol [cytosol] <=> 3-carboxy-alpha-chromanol [mitochondria] | several | - | - | -
MAR06439: transport of gamma-tocotrienol (cytosol to extracellular) | gamma-tocotrienol [extracellular] => gamma-tocotrienol [cytosol] | several | - | - | -
MAR06440: transport of gamma-tocotrienol (cytosol to endoplasmic reticulum) | gamma-tocotrienol [cytosol] <=> gamma-tocotrienol [endoplasmic reticulum] | several | - | - | -
MAR06445: transport of 13-carboxy-gamma-tocotrienol (cytosol to endoplasmic reticulum) | 13-carboxy-gamma-tocotrienol [endoplasmic reticulum] => 13-carboxy-gamma-tocotrienol [cytosol] | several | - | - | -
MAR06446: transport of 13-carboxy-gamma-tocotrienol (cytosol to mitochondria) | 13-carboxy-gamma-tocotrienol [cytosol] => 13-carboxy-gamma-tocotrienol [mitochondria] | several | - | - | -
MAR06454: transport of gamma-carboxyethyl-hydroxychroman (cytosol to mitochondria) | gamma-carboxyethyl-hydroxychroman [mitochondria] => gamma-carboxyethyl-hydroxychroman [cytosol] | several | - | - | -
MAR06455: transport of 5-carboxy-gamma-chromanol (cytosol to mitochondria) | 5-carboxy-gamma-chromanol [mitochondria] + H+ [mitochondria] => 5-carboxy-gamma-chromanol [cytosol] + H+ [cytosol] | several | - | - | -
MAR06462: transport of gamma-tocopherol (cytosol to extracellular) | gamma-tocopherol [cytosol] <=> gamma-tocopherol [extracellular] | several | - | - | -
MAR06463: transport of gamma-tocopherol (cytosol to endoplasmic reticulum) | gamma-tocopherol [cytosol] <=> gamma-tocopherol [endoplasmic reticulum] | several | - | - | -
MAR06468: transport of 13-carboxy-gamma-tocopherol (cytosol to endoplasmic reticulum) | 13-carboxy-gamma-tocopherol [cytosol] <=> 13-carboxy-gamma-tocopherol [endoplasmic reticulum] | several | - | - | -
MAR06469: transport of 13-carboxy-gamma-tocopherol (cytosol to mitochondria) | 13-carboxy-gamma-tocopherol [cytosol] => 13-carboxy-gamma-tocopherol [mitochondria] | several | - | - | -
MAR06474: transport of alpha-tocopherol (cytosol to extracellular) | alpha-tocopherol [cytosol] <=> alpha-tocopherol [extracellular] | several | - | NPC1L1 or SCARB1 | -
MAR06475: transport of alpha-tocopherol (cytosol to endoplasmic reticulum) | alpha-tocopherol [cytosol] <=> alpha-tocopherol [endoplasmic reticulum] | several | - | - | -
MAR06480: transport of 13-carboxy-alpha-tocopherol (cytosol to endoplasmic reticulum) | 13-carboxy-alpha-tocopherol [endoplasmic reticulum] => 13-carboxy-alpha-tocopherol [cytosol] | several | - | - | -
MAR06481: transport of 13-carboxy-alpha-tocopherol (cytosol to mitochondria) | 13-carboxy-alpha-tocopherol [cytosol] => 13-carboxy-alpha-tocopherol [mitochondria] | several | - | - | -
MAR06512: transport of FAD (cytosol to extracellular) | FAD [cytosol] <=> FAD [extracellular] | several | - | MTREX or PHPT1 or MTMR2 or PLPP3 | 14977409, 17466261
MAR06513: transport of FAD and FADH2 (cytosol to mitochondria) | FAD [mitochondria] + FADH2 [cytosol] <=> FAD [cytosol] + FADH2 [mitochondria] | several | - | - | -
MAR06516: transport of hydrogen-cyanide (cytosol to extracellular) | hydrogen-cyanide [cytosol] <=> hydrogen-cyanide [extracellular] | several | - | - | -
MAR06517: transport of hydrogen-cyanide (cytosol to mitochondria) | hydrogen-cyanide [cytosol] <=> hydrogen-cyanide [mitochondria] | several | - | - | -
MAR06577: transport of PI pool (cytosol to Golgi apparatus) | PI pool [cytosol] <=> PI pool [Golgi apparatus] | several | - | - | -
MAR06578: transport of ATP (cytosol to Golgi apparatus) | ATP [cytosol] <=> ATP [Golgi apparatus] | several | - | ARCN1 or COPE or COPG2 or COPG1 | -
MAR06597: Transport of Nervonylcoa into Peroxisomes | (15Z)-tetracosenoyl-CoA [cytosol] + ATP [cytosol] + H2O [cytosol] => (15Z)-tetracosenoyl-CoA [peroxisome] + ADP [cytosol] + H+ [cytosol] + Pi [cytosol] | several | - | ABCD1 and ABCD2 | 18854420
MAR06617: transport of thioredoxin (cytosol to nucleus) | thioredoxin [cytosol] <=> thioredoxin [nucleus] | several | - | - | -
MAR06618: transport of thioredoxin (cytosol to mitochondria) | H+ [inner mitochondria] + thioredoxin [cytosol] => H+ [mitochondria] + thioredoxin [mitochondria] | several | - | - | -
MAR06619: transport of oxidized thioredoxin (cytosol to nucleus) | oxidized thioredoxin [cytosol] <=> oxidized thioredoxin [nucleus] | several | - | - | -
MAR06620: transport of oxidized thioredoxin (cytosol to mitochondria) | H+ [inner mitochondria] + oxidized thioredoxin [cytosol] => H+ [mitochondria] + oxidized thioredoxin [mitochondria] | several | - | - | -
MAR06628: transport of retinol (cytosol to extracellular) | retinol [extracellular] => retinol [cytosol] | several | - | (RBP1 and STRA6 and RBP4) or (RBP2 and STRA6 and RBP4) | -
MAR06629: transport of retinol (cytosol to endoplasmic reticulum) | retinol [cytosol] <=> retinol [endoplasmic reticulum] | several | - | - | -
MAR06779: Transport of Phytanoylcoa from Cytosol to Peroxisomes | ATP [cytosol] + 2 H2O [cytosol] + 3(S)-phytanoyl-CoA [cytosol] => ADP [cytosol] + CoA [cytosol] + 2 H+ [cytosol] + Pi [cytosol] + (3S)-phytanic acid [peroxisome] | several | - | ABCD3 | 24333844, 33500543
MAR06816: Transport of Stearidonylcoa into Peroxisomes | (6Z,9Z,12Z,15Z)-octadecatetraenoyl-CoA [cytosol] + ATP [cytosol] + H2O [cytosol] => (6Z,9Z,12Z,15Z)-octadecatetraenoyl-CoA [peroxisome] + ADP [cytosol] + H+ [cytosol] + Pi [cytosol] | several | - | ABCD1 | 17039367
MAR06862: Transport of Alanylalanine by the Apical Pept1 Amino Acid Transporters | H+ [extracellular] + D-alanyl-D-alanine [extracellular] => H+ [cytosol] + D-alanyl-D-alanine [cytosol] | several | - | SLC15A1 | 7858848, 14965252, 14977407, 10330047
MAR06871: Transport of L-Carnosine by the Apical Pept1 Amino Acid Transporters | carnosine [extracellular] + H+ [extracellular] => carnosine [cytosol] + H+ [cytosol] | several | - | SLC15A1 | 7858848, 14965252, 14977407, 10330047
MAR09821: Transport of Carnosine | carnosine [extracellular] <=> carnosine [cytosol] | several | - | - | -
MAR06872: Transport of L-Carnosine by Hpt3 Or Hpt4 Peptide Transporter | carnosine [lysosome] => carnosine [cytosol] | several | - | SLC15A3 or SLC15A4 | 16289537, 12905028, 17681807
MAR06890: transport of 4-hydroxybenzoate (cytosol to mitochondria) | 4-hydroxybenzoate [cytosol] <=> 4-hydroxybenzoate [mitochondria] | several | - | - | -
MAR06899: Transport of Glycyl-Glycine by the Apical Pept1 Amino Acid Transporters | Glycyl-Glycine [extracellular] => Glycyl-Glycine [cytosol] | several | - | SLC15A1 | 7858848, 14965252, 14977407, 10330047
MAR06900: Transport of Glycylphenylalanine by the Apical Pept1 Amino Acid Transporters | H+ [extracellular] + Glycyl-Phenylalanine [extracellular] => H+ [cytosol] + Glycyl-Phenylalanine [cytosol] | several | - | SLC15A1 | 7858848, 14965252, 14977407, 10330047
MAR06902: transport of all-trans-decaprenyl-diphosphate (cytosol to mitochondria) | all-trans-decaprenyl-diphosphate [cytosol] <=> all-trans-decaprenyl-diphosphate [mitochondria] | several | - | - | -
MAR06917: Transport of Glycylsarcosine by the Apical Pept1 Amino Acid Transporters | H+ [extracellular] + Glycylsarcosine [extracellular] => H+ [cytosol] + Glycylsarcosine [cytosol] | several | - | SLC15A1 | 7858848, 14965252, 14977407, 10330047
MAR06937: transport of spermidine (cytosol to peroxisome) | spermidine [cytosol] <=> spermidine [peroxisome] | several | - | PXMP2 | 19352492
MAR07101: Transport of L-Histidine by Hpt3 Or Hpt4 Peptide Transporters | H+ [lysosome] + histidine [lysosome] => H+ [cytosol] + histidine [cytosol] | several | - | SLC15A3 or SLC15A4 | 16289537, 12905028, 17681807
MAR07107: Transport of 5-HPETE into the Enterocytes | 2 5(S)-HPETE [cytosol] <=> 2 5(S)-HPETE [endoplasmic reticulum] | several | - | FABP1 | 9555061, 18511927, 9054409, 9082452, 19019918
MAR07109: transport of benzo[a]pyrene (cytosol to extracellular) | benzo[a]pyrene [extracellular] => benzo[a]pyrene [cytosol] | several | - | - | -
MAR07111: transport of naphthalene (cytosol to extracellular) | naphthalene [extracellular] => naphthalene [cytosol] | several | - | - | -
MAR07113: transport of aflatoxin B1 (cytosol to extracellular) | aflatoxin B1 [extracellular] => aflatoxin B1 [cytosol] | several | - | - | -
MAR07115: transport of trichloroethene (cytosol to extracellular) | trichloroethene [extracellular] => trichloroethene [cytosol] | several | - | - | -
MAR07117: transport of bromobenzene (cytosol to extracellular) | bromobenzene [extracellular] => bromobenzene [cytosol] | several | - | - | -
MAR07119: transport of 7,12-dimethylbenz[a]anthracene (cytosol to extracellular) | 7,12-dimethylbenz[a]anthracene [extracellular] => 7,12-dimethylbenz[a]anthracene [cytosol] | several | - | - | -
MAR07121: transport of 4-(n-nitrosomethylamino)-1-(3-pyridyl)... (cytosol to extracellular) | 4-(n-nitrosomethylamino)-1-(3-pyridyl)-1-butanone [extracellular] => 4-(n-nitrosomethylamino)-1-(3-pyridyl)-1-butanone [cytosol] | several | - | - | -
MAR07123: transport of 1-nitronaphthalene (cytosol to extracellular) | 1-nitronaphthalene [extracellular] => 1-nitronaphthalene [cytosol] | several | - | - | -
MAR07125: transport of 1,1-dichloroethylene (cytosol to extracellular) | 1,1-dichloroethylene [extracellular] => 1,1-dichloroethylene [cytosol] | several | - | - | -
MAR07127: transport of 1,2-dibromoethane (cytosol to extracellular) | 1,2-dibromoethane [extracellular] => 1,2-dibromoethane [cytosol] | several | - | - | -
MAR07148: Transport of Leucylglycine by the Apical Pept1 Amino Acid Transporters | H+ [extracellular] + Leucyl-Glycine [extracellular] => H+ [cytosol] + Leucyl-Glycine [cytosol] | several | - | SLC15A1 | 7858848, 14965252, 14977407, 10330047
MAR07182: transport of G00032 (extracellular to Golgi apparatus) | G00032 [Golgi apparatus] => G00032 [extracellular] | several | - | - | -
MAR07199: transport of [protein]-L-serine (cytosol to lysosome) | [protein]-L-serine [cytosol] <=> [protein]-L-serine [lysosome] | several | - | - | -
MAR07198: transport of [protein]-L-serine (lysosome to endoplasmic reticulum) | [protein]-L-serine [lysosome] <=> [protein]-L-serine [endoplasmic reticulum] | several | - | - | -
MAR07432: transport of [protein]-L-serine (Golgi apparatus to lysosome) | [protein]-L-serine [Golgi apparatus] <=> [protein]-L-serine [lysosome] | several | - | - | -
MAR07201: transport of Xyl-L-Ser-[protein] (Golgi apparatus to endoplasmic reticulum) | Xyl-L-Ser-[protein] [endoplasmic reticulum] => Xyl-L-Ser-[protein] [Golgi apparatus] | several | - | - | -
MAR07223: transport of heparan sulfate proteoglycan (extracellular to Golgi apparatus) | heparan sulfate proteoglycan [Golgi apparatus] => heparan sulfate proteoglycan [extracellular] | several | - | - | -
MAR07224: transport of heparan sulfate proteoglycan (extracellular to lysosome) | heparan sulfate proteoglycan [extracellular] => heparan sulfate proteoglycan [lysosome] | several | - | - | -
MAR07252: transport of D-xylose (cytosol to lysosome) | D-xylose [lysosome] => D-xylose [cytosol] | several | - | - | -
MAR08867: transport of D-xylose (cytosol to extracellular) | D-xylose [cytosol] <=> D-xylose [extracellular] | several | - | SLC2A3 | -
MAR07253: transport of xylitol (cytosol to extracellular) | xylitol [cytosol] <=> xylitol [extracellular] | several | - | - | -
MAR07257: transport of dolichyl-phosphate (cytosol to endoplasmic reticulum) | dolichyl-phosphate [endoplasmic reticulum] => dolichyl-phosphate [cytosol] | several | - | - | -
MAR07272: transport of dolichyl-phosphate-D-mannose (cytosol to endoplasmic reticulum) | dolichyl-phosphate-D-mannose [cytosol] => dolichyl-phosphate-D-mannose [endoplasmic reticulum] | several | - | - | -
MAR07273: transport of G00006 (cytosol to endoplasmic reticulum) | G00006 [cytosol] => G00006 [endoplasmic reticulum] | several | - | - | -
MAR07283: transport of [protein]-L-asparagine (cytosol to lysosome) | [protein]-L-asparagine [cytosol] <=> [protein]-L-asparagine [lysosome] | several | - | - | -
MAR07284: transport of [protein]-L-asparagine (lysosome to endoplasmic reticulum) | [protein]-L-asparagine [lysosome] <=> [protein]-L-asparagine [endoplasmic reticulum] | several | - | - | -
MAR07294: transport of glucosyl-(alpha-D-mannosyl)6... (Golgi apparatus to endoplasmic reticulum) | glucosyl-(alpha-D-mannosyl)6-beta-D-mannosyl-diacetylchitobiosyl-L-asparagine (protein) [endoplasmic reticulum] => glucosyl-(alpha-D-mannosyl)6-beta-D-mannosyl-diacetylchitobiosyl-L-asparagine (protein) [Golgi apparatus] | several | - | - | -
MAR07295: transport of (alpha-D-Glucosyl)3-(alpha-D... (Golgi apparatus to endoplasmic reticulum) | (alpha-D-Glucosyl)3-(alpha-D-mannosyl)8-beta-D-mannosyl-diacetylchitobiosyl-L-asparagine (protein) [endoplasmic reticulum] => (alpha-D-Glucosyl)3-(alpha-D-mannosyl)8-beta-D-mannosyl-diacetylchitobiosyl-L-asparagine (protein) [Golgi apparatus] | several | - | - | -
MAR07296: transport of (alpha-D-Glucosyl)2-(alpha-D... (Golgi apparatus to endoplasmic reticulum) | (alpha-D-Glucosyl)2-(alpha-D-mannosyl)8-beta-D-mannosyl-diacetylchitobiosyl-L-asparagine (protein) [endoplasmic reticulum] => (alpha-D-Glucosyl)2-(alpha-D-mannosyl)8-beta-D-mannosyl-diacetylchitobiosyl-L-asparagine (protein) [Golgi apparatus] | several | - | - | -
MAR07297: transport of (alpha-D-Glucosyl)-(alpha-D... (Golgi apparatus to endoplasmic reticulum) | (alpha-D-Glucosyl)-(alpha-D-mannosyl)8-beta-D-mannosyl-diacetylchitobiosyl-L-asparagine (protein) [endoplasmic reticulum] => (alpha-D-Glucosyl)-(alpha-D-mannosyl)8-beta-D-mannosyl-diacetylchitobiosyl-L-asparagine (protein) [Golgi apparatus] | several | - | - | -
MAR07298: transport of glucosyl-(alpha-D-mannosyl)7... (Golgi apparatus to endoplasmic reticulum) | glucosyl-(alpha-D-mannosyl)7-beta-D-mannosyl-diacetylchitobiosyl-L-asparagine, isoform B (protein) [endoplasmic reticulum] => glucosyl-(alpha-D-mannosyl)7-beta-D-mannosyl-diacetylchitobiosyl-L-asparagine, isoform B (protein) [Golgi apparatus] | several | - | - | -
MAR07299: transport of glucosyl-(alpha-D-mannosyl)7... (Golgi apparatus to endoplasmic reticulum) | glucosyl-(alpha-D-mannosyl)7-beta-D-mannosyl-diacetylchitobiosyl-L-asparagine, isoform C (protein) [endoplasmic reticulum] => glucosyl-(alpha-D-mannosyl)7-beta-D-mannosyl-diacetylchitobiosyl-L-asparagine, isoform C (protein) [Golgi apparatus] | several | - | - | -
MAR07300: transport of (alpha-D-mannosyl)7-beta-D... (Golgi apparatus to endoplasmic reticulum) | (alpha-D-mannosyl)7-beta-D-mannosyl-diacetylchitobiosyl-L-asparagine, isoform B (protein) [endoplasmic reticulum] => (alpha-D-mannosyl)7-beta-D-mannosyl-diacetylchitobiosyl-L-asparagine, isoform B (protein) [Golgi apparatus] | several | - | - | -
MAR07307: transport of (alpha-D-mannosyl)8-beta-D... (Golgi apparatus to endoplasmic reticulum) | (alpha-D-mannosyl)8-beta-D-mannosyl-diacetylchitobiosyl-L-asparagine (protein) [endoplasmic reticulum] => (alpha-D-mannosyl)8-beta-D-mannosyl-diacetylchitobiosyl-L-asparagine (protein) [Golgi apparatus] | several | - | - | -
MAR07330: transport of G00022 (extracellular to Golgi apparatus) | G00022 [Golgi apparatus] => G00022 [extracellular] | several | - | - | -
MAR07372: transport of keratan sulfate I (extracellular to Golgi apparatus) | keratan sulfate I [Golgi apparatus] => keratan sulfate I [extracellular] | several | - | - | -
MAR07374: transport of keratan sulfate I (extracellular to lysosome) | keratan sulfate I [extracellular] => keratan sulfate I [lysosome] | several | - | - | -
MAR07430: transport of mannose (cytosol to lysosome) | mannose [lysosome] => mannose [cytosol] | several | - | - | -
MAR04973: transport of mannose (cytosol to extracellular) | mannose [cytosol] <=> mannose [extracellular] | several | - | SLC2A3 or SLC2A1 or SLC2A2 | 12750891
MAR04975: transport of mannose (cytosol to extracellular) | mannose [extracellular] + Na+ [extracellular] => mannose [cytosol] + Na+ [cytosol] | several | - | SLC5A9 | -
MAR07431: transport of [protein]-L-serine (cytosol to Golgi apparatus) | [protein]-L-serine [cytosol] <=> [protein]-L-serine [Golgi apparatus] | several | - | - | -
MAR07435: transport of UDP-N-acetylglucosamine (cytosol to Golgi apparatus) | UDP-N-acetylglucosamine [cytosol] => UDP-N-acetylglucosamine [Golgi apparatus] | several | - | - | -
MAR07437: transport of sialyl-Tn antigen (cytosol to Golgi apparatus) | sialyl-Tn antigen [Golgi apparatus] => sialyl-Tn antigen [cytosol] | several | - | - | -
MAR07184: transport of sialyl-Tn antigen (cytosol to extracellular) | sialyl-Tn antigen [cytosol] <=> sialyl-Tn antigen [extracellular] | several | - | - | -
MAR07453: transport of keratan sulfate II (extracellular to Golgi apparatus) | keratan sulfate II (core 2-linked) [Golgi apparatus] => keratan sulfate II (core 2-linked) [extracellular] | several | - | - | -
MAR07454: transport of keratan sulfate II (core 2-linked) (extracellular to lysosome) | keratan sulfate II (core 2-linked) [extracellular] => keratan sulfate II (core 2-linked) [lysosome] | several | - | - | -
MAR07470: transport of UDP-N-acetyl-D-galactosamine (cytosol to lysosome) | UDP-N-acetyl-D-galactosamine [cytosol] <=> UDP-N-acetyl-D-galactosamine [lysosome] | several | - | - | -
MAR07482: transport of keratan sulfate II (extracellular to Golgi apparatus) | keratan sulfate II (core 4-linked) [Golgi apparatus] => keratan sulfate II (core 4-linked) [extracellular] | several | - | - | -
MAR07483: transport of keratan sulfate II (core 4-linked) (extracellular to lysosome) | keratan sulfate II (core 4-linked) [extracellular] => keratan sulfate II (core 4-linked) [lysosome] | several | - | - | -
MAR07499: transport of chondroitin sulfate A... (extracellular to Golgi apparatus) | chondroitin sulfate A (GalNAc4S-GlcA) proteoglycan [Golgi apparatus] => chondroitin sulfate A (GalNAc4S-GlcA) proteoglycan [extracellular] | several | - | - | -
MAR07500: transport of chondroitin sulfate A... (extracellular to lysosome) | chondroitin sulfate A (GalNAc4S-GlcA) proteoglycan [extracellular] => chondroitin sulfate A (GalNAc4S-GlcA) proteoglycan [lysosome] | several | - | - | -
MAR07511: transport of chondroitin sulfate B -... (extracellular to Golgi apparatus) | chondroitin sulfate B - dermatan sulfate (IdoA2S-GalNAc4S) proteoglycan [Golgi apparatus] => chondroitin sulfate B - dermatan sulfate (IdoA2S-GalNAc4S) proteoglycan [extracellular] | several | - | - | -
MAR07512: transport of chondroitin sulfate B -... (extracellular to lysosome) | chondroitin sulfate B - dermatan sulfate (IdoA2S-GalNAc4S) proteoglycan [extracellular] => chondroitin sulfate B - dermatan sulfate (IdoA2S-GalNAc4S) proteoglycan [lysosome] | several | - | - | -
MAR07523: transport of chondroitin sulfate C... (extracellular to Golgi apparatus) | chondroitin sulfate C (GalNAc6S-GlcA) proteoglycan [Golgi apparatus] => chondroitin sulfate C (GalNAc6S-GlcA) proteoglycan [extracellular] | several | - | - | -
MAR07524: transport of chondroitin sulfate C... (extracellular to lysosome) | chondroitin sulfate C (GalNAc6S-GlcA) proteoglycan [extracellular] => chondroitin sulfate C (GalNAc6S-GlcA) proteoglycan [lysosome] | several | - | - | -
MAR07539: transport of chondroitin sulfate D... (extracellular to Golgi apparatus) | chondroitin sulfate D (GlcNAc6S-GlcA2S) proteoglycan [Golgi apparatus] => chondroitin sulfate D (GlcNAc6S-GlcA2S) proteoglycan [extracellular] | several | - | - | -
MAR07540: transport of chondroitin sulfate D... (extracellular to lysosome) | chondroitin sulfate D (GlcNAc6S-GlcA2S) proteoglycan [extracellular] => chondroitin sulfate D (GlcNAc6S-GlcA2S) proteoglycan [lysosome] | several | - | - | -
MAR07555: transport of chondroitin sulfate E... (extracellular to Golgi apparatus) | chondroitin sulfate E (GalNAc4,6diS-GlcA) proteoglycan [Golgi apparatus] => chondroitin sulfate E (GalNAc4,6diS-GlcA) proteoglycan [extracellular] | several | - | - | -
MAR07556: transport of chondroitin sulfate E... (extracellular to lysosome) | chondroitin sulfate E (GalNAc4,6diS-GlcA) proteoglycan [extracellular] => chondroitin sulfate E (GalNAc4,6diS-GlcA) proteoglycan [lysosome] | several | - | - | -
MAR07579: transport of PA6 (extracellular to Golgi apparatus) | PA6 [Golgi apparatus] => PA6 [extracellular] | several | - | - | -
MAR07581: transport of PA6 (extracellular to lysosome) | PA6 [extracellular] => PA6 [lysosome] | several | - | - | -
MAR07583: transport of n2m2nmasn (extracellular to Golgi apparatus) | n2m2nmasn [Golgi apparatus] <=> n2m2nmasn [extracellular] | several | - | - | -
MAR07584: transport of n2m2nmasn (extracellular to lysosome) | n2m2nmasn [extracellular] => n2m2nmasn [lysosome] | several | - | - | -
MAR07590: transport of acylglycerone-phosphate (cytosol to peroxisome) | acylglycerone-phosphate [cytosol] <=> acylglycerone-phosphate [peroxisome] | several | - | - | -
MAR07596: transport of alkyl-glycerone-3-phosphate (cytosol to peroxisome) | alkyl-glycerone-3-phosphate [cytosol] <=> alkyl-glycerone-3-phosphate [peroxisome] | several | - | - | -
MAR07608: transport of 2-acetyl-1-alkyl-sn-glycero-3... (cytosol to extracellular) | 2-acetyl-1-alkyl-sn-glycero-3-phosphocholine [cytosol] <=> 2-acetyl-1-alkyl-sn-glycero-3-phosphocholine [extracellular] | several | - | - | -
MAR07609: transport of 1-organyl-2-lyso-sn-glycero-3... (cytosol to extracellular) | 1-organyl-2-lyso-sn-glycero-3-phosphocholine [cytosol] <=> 1-organyl-2-lyso-sn-glycero-3-phosphocholine [extracellular] | several | - | - | -
MAR07634: transport of 5-hydroxy-L-tryptophan (cytosol to extracellular) | 3 5-hydroxy-L-tryptophan [cytosol] + 2 ATP [cytosol] + 2 H2O [cytosol] => 3 5-hydroxy-L-tryptophan [extracellular] + 2 ADP [cytosol] + 2 H+ [cytosol] + 2 Pi [cytosol] | several | - | - | -
MAR07635: transport of adrenaline (cytosol to extracellular) | 3 adrenaline [cytosol] + 2 ATP [cytosol] + 2 H2O [cytosol] => 2 ADP [cytosol] + 3 adrenaline [extracellular] + 2 H+ [cytosol] + 2 Pi [cytosol] | several | - | SLC18A1 or SLC18A2 | -
MAR09192: transport of adrenaline (cytosol to extracellular) | adrenaline [cytosol] <=> adrenaline [extracellular] | several | - | SLC22A2 or SLC29A4 or SLC22A1 | -
MAR07638: transport of H+ (cytosol to mitochondria) | H+ [cytosol] => H+ [mitochondria] | several | - | SLC25A14 or UCP1 or SLC25A27 or UCP3 or UCP2 | -
MAR07653: transport of 5-pp-inspP5 (cytosol to nucleus) | 5-pp-inspP5 [cytosol] <=> 5-pp-inspP5 [nucleus] | several | - | - | -
MAR07658: Efflux of Alpha-Tocopherol into the Lyphatics in Chylomicrons | alpha-tocopherol [cytosol] + ATP [cytosol] + H2O [cytosol] => ADP [cytosol] + alpha-tocopherol [extracellular] + H+ [cytosol] + Pi [cytosol] | several | - | ABCA1 | 15213020, 17320165
MAR07660: transport of apoC-lys (cytosol to extracellular) | apoC-lys [cytosol] <=> apoC-lys [extracellular] | several | - | - | -
MAR07664: transport of biocytin (cytosol to nucleus) | biocytin [cytosol] <=> biocytin [nucleus] | several | - | - | -
MAR07679: transport of 1-methylnicotinamide (cytosol to extracellular) | 1-methylnicotinamide [cytosol] + ATP [cytosol] + H2O [cytosol] => 1-methylnicotinamide [extracellular] + ADP [cytosol] + H+ [cytosol] + Pi [cytosol] | several | - | - | -
MAR09618: transport of 1-methylnicotinamide (cytosol to extracellular) | 1-methylnicotinamide [cytosol] <=> 1-methylnicotinamide [extracellular] | several | - | SLC22A2 or SLC22A1 | -
MAR07680: transport of cys-gly (cytosol to extracellular) | cys-gly [extracellular] + 2 H+ [extracellular] => cys-gly [cytosol] + 2 H+ [cytosol] | several | - | SLC15A1 or SLC15A2 | -
MAR07690: transport of PNP (cytosol to extracellular) | PNP [cytosol] <=> PNP [extracellular] | several | - | - | -
MAR07691: transport of cAMP (cytosol to extracellular) | ATP [cytosol] + cAMP [cytosol] + H2O [cytosol] => ADP [cytosol] + cAMP [extracellular] + H+ [cytosol] + Pi [cytosol] | several | - | ABCC5 or ABCC11 or ABCC4 | -
MAR07692: transport of cGMP (cytosol to extracellular) | ATP [cytosol] + cGMP [cytosol] + H2O [cytosol] => ADP [cytosol] + cGMP [extracellular] + H+ [cytosol] + Pi [cytosol] | several | - | ABCC5 or ABCC11 or ABCC4 | -
MAR07693: transport of CMP and CMP-N-acetylneuraminate (cytosol to Golgi apparatus) | CMP [Golgi apparatus] + CMP-N-acetylneuraminate [cytosol] <=> CMP [cytosol] + CMP-N-acetylneuraminate [Golgi apparatus] | several | - | SLC35A1 | -
MAR07694: transport of H+ and K+ (cytosol to Golgi apparatus) | H+ [cytosol] + K+ [Golgi apparatus] <=> H+ [Golgi apparatus] + K+ [cytosol] | several | - | SLC9A7 | -
MAR07695: transport of H+ and Na+ (cytosol to Golgi apparatus) | H+ [cytosol] + Na+ [Golgi apparatus] <=> H+ [Golgi apparatus] + Na+ [cytosol] | several | - | SLC9A7 or SLC9A8 | -
MAR07707: transport of glyoxalate (cytosol to peroxisome) | glyoxalate [cytosol] <=> glyoxalate [peroxisome] | several | - | PXMP2 | 19352492
MAR07708: transport of glyoxalate (cytosol to mitochondria) | glyoxalate [cytosol] <=> glyoxalate [mitochondria] | several | - | - | -
MAR07710: transport of adenine (cytosol to lysosome) | adenine [cytosol] <=> adenine [lysosome] | several | - | SLC29A3 | -
MAR07711: transport of AMP (cytosol to lysosome) | AMP [cytosol] <=> AMP [lysosome] | several | - | - | -
MAR07712: transport of AMP (cytosol to nucleus) | AMP [cytosol] <=> AMP [nucleus] | several | - | - | -
MAR07720: transport of CMP (cytosol to lysosome) | CMP [cytosol] <=> CMP [lysosome] | several | - | - | -
MAR07724: transport of dTMP (cytosol to lysosome) | dTMP [cytosol] <=> dTMP [lysosome] | several | - | - | -
MAR07730: transport of CoA (cytosol to lysosome) | CoA [cytosol] <=> CoA [lysosome] | several | - | - | -
MAR07732: transport of dephospho-CoA (cytosol to lysosome) | dephospho-CoA [cytosol] <=> dephospho-CoA [lysosome] | several | - | - | -
MAR07735: transport of heme (cytosol to extracellular) | heme [cytosol] <=> heme [extracellular] | several | - | SLC46A1 | 17129779
MAR07740: transport of PAPS (cytosol to Golgi apparatus) | PAPS [cytosol] <=> PAPS [Golgi apparatus] | several | - | SLC35B2 | -
MAR07743: transport of GDP and H+ (cytosol to Golgi apparatus) | GDP [cytosol] + H+ [cytosol] <=> GDP [Golgi apparatus] + H+ [Golgi apparatus] | several | - | KPNA6 or XPO7 or XPO6 | -
MAR07751: Transport of 3Aib_D into Mitochondria | D-3-amino-isobutanoate [cytosol] <=> D-3-amino-isobutanoate [mitochondria] | several | - | - | -
MAR07757: transport of succinyl-CoA (cytosol to mitochondria) | H+ [inner mitochondria] + succinyl-CoA [cytosol] => H+ [mitochondria] + succinyl-CoA [mitochondria] | several | - | DBI | -
MAR07762: transport of H2O2 (cytosol to lysosome) | H2O2 [cytosol] <=> H2O2 [lysosome] | several | - | - | 8386686
MAR07763: transport of H2O2 (cytosol to nucleus) | H2O2 [cytosol] <=> H2O2 [nucleus] | several | - | - | -
MAR07764: transport of Pi (cytosol to nucleus) | Pi [cytosol] <=> Pi [nucleus] | several | - | - | -
MAR07765: transport of SAM (cytosol to nucleus) | SAM [cytosol] <=> SAM [nucleus] | several | - | - | -